Nucleotide metabolism - Microbacterium resistens
KEGG pathway mrn01232
Organism: Microbacterium resistens (Prokaryotes > Bacteria > Actinomycetota > Microbacterium)
Projected from a reference pathway through KEGG orthologs, so not all of it need apply to this organism.
Class: Pathway map

Deoxyribonucleotide biosynthesis, ADP/GDP/CDP/UDP => dATP/dGTP/dCTP/dUTP (module M00053, complete in this genome)
Step 1: ADP => dADP. dADP + Thioredoxin disulfide + H2O <=> Thioredoxin + ADP (R02017, EC 1.17.4.1). Catalysed by ribonucleoside-diphosphate reductase alpha chain: nrdE (K8F61_00210); ribonucleoside-diphosphate reductase beta chain: nrdF (K8F61_00215).
Step 2: dADP <=> dATP. ATP + dADP <=> ADP + dATP (R01137, EC 2.7.4.6). Catalysed by nucleoside-diphosphate kinase: ndk (K8F61_02950).
Step 3: New starting compound: GDP => dGDP. dGDP + Thioredoxin disulfide + H2O <=> GDP + Thioredoxin (R02019, EC 1.17.4.1). Catalysed by ribonucleoside-diphosphate reductase alpha chain: nrdE; ribonucleoside-diphosphate reductase beta chain: nrdF.
Step 4: dGDP <=> dGTP. ATP + dGDP <=> ADP + dGTP (R01857, EC 2.7.4.6). Catalysed by nucleoside-diphosphate kinase: ndk.
Step 5: New starting compound: CDP => dCDP. dCDP + Thioredoxin disulfide + H2O <=> Thioredoxin + CDP (R02024, EC 1.17.4.1). Catalysed by ribonucleoside-diphosphate reductase alpha chain: nrdE; ribonucleoside-diphosphate reductase beta chain: nrdF.
Step 6: dCDP <=> dCTP. ATP + dCDP <=> ADP + dCTP (R02326, EC 2.7.4.6). Catalysed by nucleoside-diphosphate kinase: ndk.
Step 7: New starting compound: UDP <=> dUDP. dUDP + Thioredoxin disulfide + H2O <=> Thioredoxin + UDP (R02018, EC 1.17.4.1). Catalysed by ribonucleoside-diphosphate reductase alpha chain: nrdE; ribonucleoside-diphosphate reductase beta chain: nrdF.
Step 8: dUDP <=> dUTP. ATP + dUDP <=> ADP + dUTP (R02331, EC 2.7.4.6). Catalysed by nucleoside-diphosphate kinase: ndk.

Pyrimidine deoxyribonucleotide biosynthesis, UDP => dTTP (module M00938, complete in this genome)
Step 1: UDP <=> dUDP. Reaction R02018 (nrdE, nrdF), as in step 7 of module M00053.
Step 2: dUDP <=> dUTP. Reaction R02331 (ndk), as in step 8 of module M00053.
Step 3: dUTP => dUMP. dUTP + H2O <=> dUMP + Diphosphate (R02100, EC 3.6.1.23). Catalysed by dUTP diphosphatase: dut (K8F61_04715).
Step 4: dUMP => dTMP. dUMP + 5,10-Methylenetetrahydrofolate <=> Dihydrofolate + dTMP (R02101, EC 2.1.1.45). Catalysed by thymidylate synthase: K8F61_06885.
Step 5: dTMP => dTDP. ATP + dTMP <=> ADP + dTDP (R02094, EC 2.7.4.9). Catalysed by dTMP kinase: tmk (K8F61_18485).
Step 6: dTDP <=> dTTP. ATP + dTDP <=> ADP + dTTP (R02093, EC 2.7.4.6). Catalysed by nucleoside-diphosphate kinase: ndk.

Guanine ribonucleotide biosynthesis, IMP => GDP,GTP (module M00050, complete in this genome)
Step 1: IMP => Xanthosine 5'-phosphate. IMP + NAD+ + H2O <=> Xanthosine 5'-phosphate + NADH + H+ (R01130, EC 1.1.1.205). Catalysed by IMP dehydrogenase: guaB (K8F61_17870), K8F61_17900.
Step 2: Xanthosine 5'-phosphate => GMP. ATP + Xanthosine 5'-phosphate + Ammonia <=> AMP + Diphosphate + GMP (R01230, EC 6.3.5.2). Catalysed by GMP synthase (glutamine-hydrolysing): K8F61_16785, guaA (K8F61_17935). Alternatively: ATP + Xanthosine 5'-phosphate + L-Glutamine + H2O <=> AMP + Diphosphate + GMP + L-Glutamate (R01231, EC 6.3.5.2). Catalysed by GMP synthase (glutamine-hydrolysing): K8F61_16785, guaA.
Step 3: GMP <=> GDP. ATP + GMP <=> ADP + GDP (R00332, EC 2.7.4.8). Catalysed by guanylate kinase: gmk (K8F61_04355).
Step 4: GDP <=> GTP. ATP + GDP <=> ADP + GTP (R00330, EC 2.7.4.6). Catalysed by nucleoside-diphosphate kinase: ndk.

Pyrimidine ribonucleotide biosynthesis, UMP => UDP/UTP,CDP/CTP (module M00052, complete in this genome)
Step 1: UMP <=> UDP. ATP + UMP <=> ADP + UDP (R00158, EC 2.7.4.22). Catalysed by uridylate kinase: pyrH (K8F61_05845).
Step 2: UDP <=> UTP. ATP + UDP <=> ADP + UTP (R00156, EC 2.7.4.6). Catalysed by nucleoside-diphosphate kinase: ndk.
Step 3: UTP => CTP. ATP + UTP + Ammonia <=> ADP + Orthophosphate + CTP (R00571, EC 6.3.4.2). Catalysed by CTP synthase: K8F61_01905. Alternatively: ATP + UTP + L-Glutamine + H2O <=> ADP + Orthophosphate + CTP + L-Glutamate (R00573, EC 6.3.4.2). Catalysed by CTP synthase: K8F61_01905.
Step 4: CTP <=> CDP. ATP + CDP <=> ADP + CTP (R00570, EC 2.7.4.6). Catalysed by nucleoside-diphosphate kinase: ndk.

Adenine ribonucleotide degradation, AMP => Urate (module M00958, complete in this genome)
Step 1: AMP => IMP. Reaction R00181. No gene is listed for this step.
Step 2: IMP => Inosine. IMP + H2O <=> Inosine + Orthophosphate (R01126, EC 3.1.3.5). Catalysed by 5'-nucleotidase: K8F61_17910; 5'-nucleotidase: K8F61_14995.
Step 3: From the substrate of step 1: AMP => Adenosine. AMP + H2O <=> Adenosine + Orthophosphate (R00183, EC 3.1.3.5). Catalysed by 5'-nucleotidase: K8F61_17910; 5'-nucleotidase: K8F61_14995.
Step 4: Adenosine => Inosine. Adenosine + H2O <=> Inosine + Ammonia (R01560, EC 3.5.4.4). Catalysed by adenosine deaminase: K8F61_08220.
Step 5: Inosine <=> Hypoxanthine. Inosine + Orthophosphate <=> Hypoxanthine + alpha-D-Ribose 1-phosphate (R01863, EC 2.4.2.1). Catalysed by purine-nucleoside phosphorylase: K8F61_08125.
Step 6: Hypoxanthine => Xanthine. Hypoxanthine + NAD+ + H2O <=> Xanthine + NADH + H+ (R01768, EC 1.17.1.4). Catalysed by xanthine dehydrogenase small subunit: K8F61_18170; xanthine dehydrogenase large subunit: xdhB (K8F61_18165).
Step 7: Xanthine => Urate. Xanthine + NAD+ + H2O <=> Urate + NADH + H+ (R02103, EC 1.17.1.4). Catalysed by xanthine dehydrogenase small subunit: K8F61_18170; xanthine dehydrogenase large subunit: xdhB.

Adenine ribonucleotide biosynthesis, IMP => ADP,ATP (module M00049, complete in this genome)
Step 1: IMP => N6-(1,2-Dicarboxyethyl)-AMP. GTP + IMP + L-Aspartate <=> GDP + Orthophosphate + N6-(1,2-Dicarboxyethyl)-AMP (R01135, EC 6.3.4.4). Catalysed by adenylosuccinate synthase: K8F61_12935.
Step 2: N6-(1,2-Dicarboxyethyl)-AMP => AMP. N6-(1,2-Dicarboxyethyl)-AMP <=> Fumarate + AMP (R01083, EC 4.3.2.2). Catalysed by adenylosuccinate lyase: purB (K8F61_14040).
Step 3: AMP <=> ADP. ATP + AMP <=> 2 ADP (R00127, EC 2.7.4.3). Catalysed by adenylate kinase: K8F61_17655.
Step 4: ADP <=> ATP. ATP + NDP <=> ADP + Nucleoside triphosphate (R00331, EC 2.7.4.6). Catalysed by nucleoside-diphosphate kinase: ndk.

Guanine ribonucleotide degradation, GMP => Urate (module M00959, partly present)
Step 1: GMP => Guanosine. GMP + H2O <=> Guanosine + Orthophosphate (R01227, EC 3.1.3.5). Catalysed by 5'-nucleotidase: K8F61_17910; 5'-nucleotidase: K8F61_14995.
Step 2: Guanosine <=> Guanine. Guanosine + Orthophosphate <=> Guanine + alpha-D-Ribose 1-phosphate (R02147, EC 2.4.2.1). Catalysed by purine-nucleoside phosphorylase: K8F61_08125.
Step 3: Guanine => Xanthine. Reaction R01676. No gene is listed for this step.
Step 4: Xanthine => Urate. Reaction R02103 (K8F61_18170, xdhB), as in step 7 of module M00958.

Further reactions
* Adenine <=> AMP. AMP + Diphosphate <=> Adenine + 5-Phospho-alpha-D-ribose 1-diphosphate (R00190, EC 2.4.2.7). Catalysed by adenine phosphoribosyltransferase: K8F61_11840.
* Adenine => Hypoxanthine. Adenine + H2O <=> Hypoxanthine + Ammonia (R01244, EC 3.5.4.2). Catalysed by adenine deaminase: K8F61_08550; adenine deaminase: K8F61_06765.
* Hypoxanthine => IMP. IMP + Diphosphate <=> Hypoxanthine + 5-Phospho-alpha-D-ribose 1-diphosphate (R01132, EC 2.4.2.8). Catalysed by hypoxanthine phosphoribosyltransferase: hpt (K8F61_10880).
* GMP => IMP. IMP + Ammonia + NADP+ <=> GMP + NADPH + H+ (R01134, EC 1.7.1.7). Catalysed by GMP reductase: K8F61_07670.
* dGTP => Deoxyguanosine. dGTP + H2O <=> Deoxyguanosine + Triphosphate (R01856, EC 3.1.5.1). Catalysed by dGTPase: K8F61_03535.
* dGMP => Deoxyguanosine. dGMP + H2O <=> Deoxyguanosine + Orthophosphate (R01968, EC 3.1.3.5). Catalysed by 5'-nucleotidase: K8F61_17910; 5'-nucleotidase: K8F61_14995.
* Deoxyguanosine <=> Guanine. Deoxyguanosine + Orthophosphate <=> Guanine + 2-Deoxy-D-ribose 1-phosphate (R01969, EC 2.4.2.1). Catalysed by purine-nucleoside phosphorylase: K8F61_08125.
* Guanine => GMP. GMP + Diphosphate <=> Guanine + 5-Phospho-alpha-D-ribose 1-diphosphate (R01229, EC 2.4.2.8). Catalysed by hypoxanthine phosphoribosyltransferase: hpt.
* dGMP <=> dGDP. ATP + dGMP <=> ADP + dGDP (R02090, EC 2.7.4.8). Catalysed by guanylate kinase: gmk.
* Uracil => UMP. UMP + Diphosphate <=> Uracil + 5-Phospho-alpha-D-ribose 1-diphosphate (R00966, EC 2.4.2.9). Catalysed by uracil phosphoribosyltransferase: upp (K8F61_10225); pyrimidine operon attenuation protein / uracil phosphoribosyltransferase: pyrR (K8F61_04390).
* UMP => Uridine. UMP + H2O <=> Uridine + Orthophosphate (R00963, EC 3.1.3.5). Catalysed by 5'-nucleotidase: K8F61_17910; 5'-nucleotidase: K8F61_14995.
* CMP => Cytidine. CMP + H2O <=> Cytidine + Orthophosphate (R00511, EC 3.1.3.5). Catalysed by 5'-nucleotidase: K8F61_17910; 5'-nucleotidase: K8F61_14995.
* CMP <=> CDP. ATP + CMP <=> ADP + CDP (R00512, EC 2.7.4.25). Catalysed by CMP/dCMP kinase: cmk (K8F61_01945).
* Cytidine => Uridine. Cytidine + H2O <=> Uridine + Ammonia (R01878, EC 3.5.4.5). Catalysed by cytidine deaminase: K8F61_08230.
* dUMP => dUDP. ATP + dUMP <=> ADP + dUDP (R02098, EC 2.7.4.9). Catalysed by dTMP kinase: tmk.
* dUMP => Deoxyuridine. dUMP + H2O <=> Deoxyuridine + Orthophosphate (R02102, EC 3.1.3.5). Catalysed by 5'-nucleotidase: K8F61_17910; 5'-nucleotidase: K8F61_14995.
* Deoxyuridine => dUMP. ATP + Deoxyuridine <=> ADP + dUMP (R02099, EC 2.7.1.21). Catalysed by thymidine kinase: K8F61_18380.
* dCMP => Deoxycytidine. dCMP + H2O <=> Deoxycytidine + Orthophosphate (R01664, EC 3.1.3.5). Catalysed by 5'-nucleotidase: K8F61_17910; 5'-nucleotidase: K8F61_14995.
* dCMP <=> dCDP. ATP + dCMP <=> ADP + dCDP (R01665, EC 2.7.4.25). Catalysed by CMP/dCMP kinase: cmk.
* Deoxycytidine => Deoxyuridine. Deoxycytidine + H2O <=> Deoxyuridine + Ammonia (R02485, EC 3.5.4.5). Catalysed by cytidine deaminase: K8F61_08230.
* dCTP => dUTP. dCTP + H2O <=> dUTP + Ammonia (R02325, EC 3.5.4.13). Catalysed by dCTP deaminase: dcd (K8F61_14540).
* dTMP => Thymidine. dTMP + H2O <=> Thymidine + Orthophosphate (R01569, EC 3.1.3.5). Catalysed by 5'-nucleotidase: K8F61_17910; 5'-nucleotidase: K8F61_14995.
* Thymidine => dTMP. ATP + Thymidine <=> ADP + dTMP (R01567, EC 2.7.1.21). Catalysed by thymidine kinase: K8F61_18380.
* Thymidine <=> Thymine. Thymidine + Orthophosphate <=> Thymine + 2-Deoxy-D-ribose 1-phosphate (R01570, EC 2.4.2.4). Catalysed by thymidine phosphorylase: K8F61_08225.
* dTTP => dTMP. dTTP + H2O <=> dTMP + Diphosphate (R11323, EC 3.6.1.-). Catalysed by nucleoside triphosphate pyrophosphatase: K8F61_08105.
* Adenosine <=> Adenine. Adenosine + Orthophosphate <=> Adenine + alpha-D-Ribose 1-phosphate (R01561, EC 2.4.2.1). Catalysed by purine-nucleoside phosphorylase: K8F61_08125.
* Xanthine => Xanthosine 5'-phosphate. Xanthosine 5'-phosphate + Diphosphate <=> Xanthine + 5-Phospho-alpha-D-ribose 1-diphosphate (R02142, EC 2.4.2.8). Catalysed by hypoxanthine phosphoribosyltransferase: hpt.
* Xanthosine 5'-phosphate => Xanthosine. Xanthosine 5'-phosphate + H2O <=> Xanthosine + Orthophosphate (R02719, EC 3.1.3.5). Catalysed by 5'-nucleotidase: K8F61_17910; 5'-nucleotidase: K8F61_14995.
* Xanthosine <=> Xanthine. Xanthosine + Orthophosphate <=> Xanthine + alpha-D-Ribose 1-phosphate (R02297, EC 2.4.2.1). Catalysed by purine-nucleoside phosphorylase: K8F61_08125.
* UTP => UMP. UTP + H2O <=> UMP + Diphosphate (R00662, EC 3.6.1.-). Catalysed by nucleoside triphosphate pyrophosphatase: K8F61_08105.
* CTP => CMP. CTP + H2O <=> CMP + Diphosphate (R00515, EC 3.6.1.-). Catalysed by nucleoside triphosphate pyrophosphatase: K8F61_08105.
* XTP => Xanthosine 5'-phosphate. XTP + H2O <=> Xanthosine 5'-phosphate + Diphosphate (R02720, EC 3.6.1.66). Catalysed by XTP/dITP diphosphohydrolase: rdgB (K8F61_01600).
* dIDP <=> dITP. ATP + dIDP <=> ADP + dITP (R03530, EC 2.7.4.6). Catalysed by nucleoside-diphosphate kinase: ndk.
* dITP => 2'-Deoxyinosine 5'-phosphate. dITP + H2O <=> 2'-Deoxyinosine 5'-phosphate + Diphosphate (R03531, EC 3.6.1.66). Catalysed by XTP/dITP diphosphohydrolase: rdgB.
* 2'-Deoxyinosine 5'-phosphate => Deoxyinosine. 2'-Deoxyinosine 5'-phosphate + H2O <=> Deoxyinosine + Orthophosphate (R12958, EC 3.1.3.5). Catalysed by 5'-nucleotidase: K8F61_17910; 5'-nucleotidase: K8F61_14995.
* Deoxyinosine <=> Hypoxanthine. Deoxyinosine + Orthophosphate <=> Hypoxanthine + 2-Deoxy-D-ribose 1-phosphate (R02748, EC 2.4.2.1). Catalysed by purine-nucleoside phosphorylase: K8F61_08125.
* IDP <=> ITP. ATP + IDP <=> ADP + ITP (R00722, EC 2.7.4.6). Catalysed by nucleoside-diphosphate kinase: ndk.
* dAMP <=> dADP. ATP + dAMP <=> ADP + dADP (R01547, EC 2.7.4.3). Catalysed by adenylate kinase: K8F61_17655.
* dAMP => Deoxyadenosine. dAMP + H2O <=> Deoxyadenosine + Orthophosphate (R02088, EC 3.1.3.5). Catalysed by 5'-nucleotidase: K8F61_17910; 5'-nucleotidase: K8F61_14995.
* Deoxyadenosine => Deoxyinosine. Deoxyadenosine + H2O <=> Deoxyinosine + Ammonia (R02556, EC 3.5.4.4). Catalysed by adenosine deaminase: K8F61_08220.
* Deoxyadenosine <=> Adenine. Deoxyadenosine + Orthophosphate <=> Adenine + 2-Deoxy-D-ribose 1-phosphate (R02557, EC 2.4.2.1). Catalysed by purine-nucleoside phosphorylase: K8F61_08125.

Modules complete in this genome
* Adenine ribonucleotide biosynthesis, IMP => ADP,ATP (M00049)
* Guanine ribonucleotide biosynthesis, IMP => GDP,GTP (M00050)
* Pyrimidine ribonucleotide biosynthesis, UMP => UDP/UTP,CDP/CTP (M00052)
* Deoxyribonucleotide biosynthesis, ADP/GDP/CDP/UDP => dATP/dGTP/dCTP/dUTP (M00053)
* Pyrimidine deoxyribonucleotide biosynthesis, UDP => dTTP (M00938)
* Adenine ribonucleotide degradation, AMP => Urate (M00958)
